Generated by homology with MetaCyc database (JunGeng/Microbiota-D3): poly(3-O-beta-D-glucopyranosyl-N-acetylgalactosamine 1-phosphate) wall teichoic acid biosynthesis
Organism: an organism or community that the file does not name
3 reactions and 3 genes.

reaction | equation | compartment | EC | gene rule | PMID
TRANS-RXN-321: poly(3-O-beta-D-glucopyranosyl-N-acetylgalactosamine 1-phosphate) teichoic acid transporter | -> | several | - | WP_008116009.1 | -
UDPGLCNACEPIM-RXN: UDP-N-acetylglucosamine 2-epimerase;UDP-N-acetyl glucosamine 2-epimerase | UDP-N-acetyl-alpha-D-glucosamine <-> UDP-N-acetyl-alpha-D-mannosamine | system | 5.1.3.14 | WP_008117914.1 | -
TEICHOICSYN2-RXN: N-acetylglucosaminyldiphosphoundecaprenol N-acetyl-beta-D-mannosaminyltransferase;UDP-N-acetylmannosamine transferase | N-acetyl-alpha-D-glucosaminyldiphospho-ditrans,octacis-undecaprenol + UDP-N-acetyl-alpha-D-mannosamine -> ManNAc-GlcNAc-PP-undecaprenol + H+ + UDP | system | 2.4.1.187 | WP_008116022.1 | -

Genes: WP_008116009.1, WP_008117914.1, WP_008116022.1